blankName (JBiaggi/GECKO): Transport, ER
Organism: Yarrowia lipolytica CLIB122
20 reactions.

reaction | equation | compartment | EC | gene rule | PMID
1562: 1D-myo-inositol 1-phosphate transport | 1D-myo-inositol 1-phosphate [endoplasmic reticulum] <=> 1D-myo-inositol 1-phosphate [cytoplasm] | several | - | - | -
1645: ADP transport | ADP [cytoplasm] <=> ADP [endoplasmic reticulum] | several | - | - | -
1661: ATP transport | ATP [cytoplasm] <=> ATP [endoplasmic reticulum] | several | - | - | -
1691: CO2 transport | CO2 [cytoplasm] <=> CO2 [endoplasmic reticulum] | several | - | - | -
1698: coenzyme A transport | CoA [cytoplasm] <=> CoA [endoplasmic reticulum] | several | - | - | -
1748: dolichol phosphate transport | dolichyl phosphate_C20H37O4P(C5H8)n [cytoplasm] <=> dolichyl phosphate_C20H37O4P(C5H8)n [endoplasmic reticulum] | several | - | - | -
1754: ergosta-5,6,22,24,(28)-tetraen-3beta-ol transport | ergosta-5,7,22,24(28)-tetraen-3beta-ol [cytoplasm] <=> ergosta-5,7,22,24(28)-tetraen-3beta-ol [endoplasmic reticulum] | several | - | - | -
1758: ergosterol transport | ergosterol [endoplasmic reticulum] <=> ergosterol [cytoplasm] | several | - | - | -
1825: H+ diffusion | H+_p+1 [cytoplasm] <=> H+_p+1 [endoplasmic reticulum] | several | - | - | -
1833: hexacosanoyl-CoA transport | hexacosanoyl-CoA [cytoplasm] <=> hexacosanoyl-CoA [endoplasmic reticulum] | several | - | - | -
1907: L-serine transport | L-serine [cytoplasm] <=> L-serine [endoplasmic reticulum] | several | - | - | -
1932: mannan transport | mannan [cytoplasm] <=> mannan [endoplasmic reticulum] | several | - | - | -
1963: NADP(+) transport | NADP(+) [cytoplasm] <=> NADP(+) [endoplasmic reticulum] | several | - | - | -
1964: NADPH transport | NADPH [cytoplasm] <=> NADPH [endoplasmic reticulum] | several | - | - | -
1977: O2 transport | oxygen [cytoplasm] <=> oxygen [endoplasmic reticulum] | several | - | - | -
1995: palmitoyl-CoA transport | palmitoyl-CoA [cytoplasm] <=> palmitoyl-CoA [endoplasmic reticulum] | several | - | - | -
2053: squalene transport | squalene [cytoplasm] <=> squalene [endoplasmic reticulum] | several | - | - | -
2054: squalene-2,3-epoxide transport | (S)-2,3-epoxysqualene [endoplasmic reticulum] <=> (S)-2,3-epoxysqualene [cytoplasm] | several | - | - | -
2063: tetracosanoyl-CoA transport | tetracosanoyl-CoA [cytoplasm] <=> tetracosanoyl-CoA [endoplasmic reticulum] | several | - | - | -
2094: water diffusion | H2O [cytoplasm] <=> H2O [endoplasmic reticulum] | several | - | - | -